Betalain biosynthesis in an organism or community that the file does not name
Subsystem of Model Exported from COBRA Toolbox (emilpaulitz/PCM), a genome-scale metabolic model of an organism or community that the file does not name. It holds 6 reactions and 6 genes.

1. 3,4-dihydroxy-L-phenylalanine:oxygen 4,5-oxidoreductase (decyclizing) (R08836_EXP_1)
   O2, oxygen + 3,4-Dihydroxy-L-phenylalanine => 4,5-seco-Dopa  (chloroplast)
   Genes: ATJea_1G60260
   Note: Imported from aragem model, gpr from Uniprot

2. 3,4-dihydroxy-L-phenylalanine:oxygen 4,5-oxidoreductase (decyclizing) (R08836_EXP_2)
   O2, oxygen + 3,4-Dihydroxy-L-phenylalanine => 4,5-seco-Dopa  (chloroplast)
   Genes: ATJea_1G64940
   Note: Imported from aragem model, gpr from Uniprot

3. 3,4-dihydroxy-L-phenylalanine:oxygen 4,5-oxidoreductase (decyclizing) (R08836_EXP_3)
   O2, oxygen + 3,4-Dihydroxy-L-phenylalanine => 4,5-seco-Dopa  (chloroplast)
   Genes: ATJea_1G70550
   Note: Imported from aragem model, gpr from Uniprot

4. 3,4-dihydroxy-L-phenylalanine:oxygen 4,5-oxidoreductase (decyclizing) (R08836_EXP_4)
   O2, oxygen + 3,4-Dihydroxy-L-phenylalanine => 4,5-seco-Dopa  (chloroplast)
   Genes: ATJea_3G23550
   Note: Imported from aragem model, gpr from Uniprot

5. 3,4-dihydroxy-L-phenylalanine:oxygen 4,5-oxidoreductase (decyclizing) (R08836_EXP_5)
   O2, oxygen + 3,4-Dihydroxy-L-phenylalanine => 4,5-seco-Dopa  (chloroplast)
   Genes: ATJea_3G41170
   Note: Imported from aragem model, gpr from Uniprot

6. 3,4-dihydroxy-L-phenylalanine:oxygen 4,5-oxidoreductase (decyclizing) (R08836_EXP_6)
   O2, oxygen + 3,4-Dihydroxy-L-phenylalanine => 4,5-seco-Dopa  (chloroplast)
   Genes: ATJea_4G39730
   Note: Imported from aragem model, gpr from Uniprot

Genes: ATJea_1G60260, ATJea_1G64940, ATJea_1G70550, ATJea_3G23550, ATJea_3G41170, ATJea_4G39730